One subsystem of AGORA2 Helicobacter pylori HP260AFi, a genome-scale metabolic model of Helicobacter pylori HP260AFi, version 2.01: 9 reactions and 7 genes.
Reactions are grouped by the subsystem they have in other AGORA2 strains.

- Acetyl-CoA + Butanoyl-CoA <=> 3-Oxohexanoyl-CoA + CoA in the cytoplasm. acetyl-CoA C-acyltransferase (butanoyl-CoA) (r) (EC 2.3.1.16), encoded by HMPREF1448_RS05690 or HMPREF1448_RS05690 or WP_025448771.1.
- Acetyl-CoA + Hexanoyl-CoA (n-C6:0CoA) <=> 3-Oxooctanoyl-CoA + CoA in the cytoplasm. acetyl-CoA C-acyltransferase (hexanoyl-CoA) (r) (EC 2.3.1.16), encoded by HMPREF1448_RS05690.
- Acetyl-CoA + Octanoyl-CoA (n-C8:0CoA) <=> 3-Oxodecanoyl-CoA + CoA in the cytoplasm. acetyl-CoA C-acyltransferase (octanoyl-CoA) (r) (EC 2.3.1.16), encoded by HMPREF1448_RS05690.
- Acetyl-CoA + Decanoyl-CoA (n-C10:0CoA) <=> 3-Oxododecanoyl-CoA + CoA in the cytoplasm. acetyl-CoA C-acyltransferase (decanoyl-CoA) (r) (EC 2.3.1.16), encoded by HMPREF1448_RS05690.
- Acetyl-CoA + Dodecanoyl-CoA (n-C12:0CoA) <=> 3-Oxotetradecanoyl-CoA + CoA in the cytoplasm. acetyl-CoA C-acyltransferase (dodecanoyl-CoA) (r) (EC 2.3.1.16), encoded by HMPREF1448_RS05690.
- Acetyl-CoA + Tetradecanoyl-CoA (n-C14:0CoA) <=> 3-oxopalmitoyl-CoA(4-) + CoA in the cytoplasm. acetyl-CoA C-acyltransferase (tetradecanoyl-CoA) (r) (EC 2.3.1.16), encoded by HMPREF1448_RS05690.
- H2O + O-Acylcarnitine <=> R total + L-Carnitine + H+ in the cytoplasm. O-Acylcarnitine acylhydrolase, encoded by WP_001952415.1.
- acyl carrier protein + Acetyl-CoA <=> Acetyl-ACP + CoA in the cytoplasm. Acetyl Coenzyme A Acp Transacylase (EC 2.3.1.38), encoded by HMPREF1448_RS06560 and HMPREF1448_RS05300.
- O2 + Palmitoyl-CoA (n-C16:0CoA) + All-trans-Retinol => Retinyl Palmitate + CoA + H2O in the cytoplasm. Palmitoyl-CoA:retinol O-acyltransferase, encoded by HMPREF1448_RS08095 or WP_025448813.1.

Genes: HMPREF1448_RS05690, WP_025448771.1, WP_001952415.1, HMPREF1448_RS06560, HMPREF1448_RS05300, HMPREF1448_RS08095, WP_025448813.1

Subsystem: Fatty acid oxidation